Fatty acid biosynthesis in an organism or community that the file does not name
Subsystem of 795 (SBRG/Pseudomonas_putida_GEMs), a genome-scale metabolic model of an organism or community that the file does not name. It holds 9 reactions and 7 genes.
The model file names no subsystems; reactions are grouped by the subsystem or pathway that their identifiers have in BiGG, VMH, KEGG or MetaCyc, so a group may be only a fragment of its pathway.

1. PE160 desaturase pe C160 pe C161d9 (DESATPE160), EC 1.14.19.1
   2 H+ + 2 NADPH + 2 O2 + Phosphatidylethanolamine (dihexadecanoyl, n-C16:0) -> 4 H2O + 2 NADP+ + Phosphatidylethanolamine (dihexadec-9enoyl, n-C16:1)  (cytosol)
   Genes: PP_0217

2. PG160 desaturase pg C160 pg C161d9 (DESATPG160), EC 1.14.19.1
   2 H+ + 2 NADPH + 2 O2 + Phosphatidylglycerol (dihexadecanoyl, n-C16:0) -> 4 H2O + 2 NADP+ + Phosphatidylglycerol (dihexadec-9-enoyl, n-C16:1)  (cytosol)
   Genes: PP_0217

3. Esterified fatty acid cistrans isomerase pe161 (PLCTI1)
   Phosphatidylethanolamine (dihexadec-9enoyl, n-C16:1) <-> Phosphatidylethanolamine dihexadec 9E enoyl n C161 trans  (compartment p)
   Genes: PP_2376

4. Esterified fatty acid cistrans isomerase pe181 (PLCTI2)
   Phosphatidylethanolamine (dioctadec-11-enoyl, n-C18:1) <-> Phosphatidylethanolamine dioctadec 11E enoyl n C181 trans  (compartment p)
   Genes: PP_2376

5. Esterified fatty acid cistrans isomerase pg161 (PLCTI3)
   Phosphatidylglycerol (dihexadec-9-enoyl, n-C16:1) <-> Phosphatidylglycerol dihexadec 9E enoyl n C161 trans  (compartment p)
   Genes: PP_2376

6. Esterified fatty acid cistrans isomerase pg181 (PLCTI4)
   Phosphatidylglycerol (dioctadec-11-enoyl, n-C18:1) <-> Phosphatidylglycerol dioctadec 11E enoyl n C181 trans  (compartment p)
   Genes: PP_2376

7. Esterified fatty acid cistrans isomerase clpn161 (PLCTI5)
   Cardiolipin (tetrahexadec-9-enoyl, n-C16:1) <-> Cardiolipin tetrahexadec 9E enoyl n C161 trans  (compartment p)
   Genes: PP_2376

8. Esterified fatty acid cistrans isomerase clpn181 (PLCTI6)
   Cardiolipin (tetraoctadec-11-enoyl, n-C18:1) <-> Cardiolipin tetraoctadec 11E enoyl n C181 trans  (compartment p)
   Genes: PP_2376

9. Fatty acid  CoA ligase  decanoate   peroxisomal (FACOAL100p), EC 6.2.1.3
   ATP + CoA + Decanoate (n-C10:0) -> AMP + Decanoyl-CoA (n-C10:0CoA) + Diphosphate  (cytosol)
   Genes: PP_0763 or PP_3553 or PP_4243 or PP_4549 or PP_4550

Genes: PP_0217, PP_2376, PP_0763, PP_3553, PP_4243, PP_4549, PP_4550